One subsystem of Gut microbiome atlas model msp_0096, a genome-scale metabolic model of Bacteroides sp. CAG:443 (metagenomic species pangenome msp_0096): 9 reactions.
The model file names no subsystems; reactions are grouped by the subsystem or pathway that their identifiers have in BiGG, VMH, KEGG or MetaCyc, so a group may be only a fragment of its pathway.

1. 4-Hydroxy-4-carboxymethyl-2-oxoglutarate pyruvate-lyase, EC 4.1.3.17
   4-Carboxy-4-hydroxy-2-oxoadipate => Pyruvate + Oxaloacetate  (cytosol)

2. 4-Hydroxy-4-methyl-2-oxoglutarate pyruvate-lyase, EC 4.1.3.17
   2 Pyruvate => Parapyruvate  (cytosol)

3. (S)-3-Hydroxybutanoyl-CoA:NADP+ oxidoreductase, EC 1.1.1.157
   NADPH + H+ + Acetoacetyl-CoA => NADP + (S)-3-Hydroxybutyryl-CoA  (cytosol)

4. 2-hydroxymuconic semi-aldehyde, EC 3.7.1.9
   H2O + 2-Hydroxymuconic semialdehyde => Formate + H+ + Oxopent-4-enoate  (cytosol)

5. Glutaconyl-1-CoA carboxy-lyase, EC 4.1.1.70
   H+ + Glutaconyl-1-CoA => CO2 + Crotonyl-CoA  (cytosol)

6. 4-Carboxymuconolactone carboxy-lyase, EC 4.1.1.44
   H+ + 4-Carboxymuconolactone <=> CO2 + 3-oxoadipate-enol-lactone  (cytosol)

7. 4-Carboxymethylbut-3-en-4-olide enol-lactonohydrolase, EC 3.1.1.24
   H2O + 3-oxoadipate-enol-lactone => H+ + 3-Oxoadipate  (cytosol)

8. 2-Hydroxy-4-oxobutane-1,2,4-tricarboxylate 2,3-hydro-lyase, EC 4.2.1.83
   4-Carboxy-4-hydroxy-2-oxoadipate <=> H2O + 4-Oxalomesaconate  (cytosol)

9. rxn03864, EC 1.1.1.-
   NADH + H+ + 2-Oxocyclohexane-1-carbonyl-CoA => NAD + 2-Hydroxycyclohexane-1-carboxyl-CoA  (cytosol)

Subsystem: Benzoate degradation